Streptomycin biosynthesis in Salmonella typhimurium (strain D23580)
Subsystem of Path2Models BMID000000140886, a genome-scale metabolic model of Salmonella typhimurium (strain D23580). It holds 9 reactions and 16 genes.
The model assigns no subsystems; reactions are grouped by the KEGG pathway of their KEGG reaction, so a group may be only a fragment of its pathway. Arrows are two-way because the pipeline did not curate directions.

1. ATP:D-glucose 6-phosphotransferase, EC 2.7.1.1, 2.7.1.2
   H(+) + beta-D-glucose 6-phosphate(2-) + ADP ⇌ ATP + D-glucopyranose  (intracellular)
   Genes: STMMW_24271

2. dTDP-6-deoxy-L-talose:NADP+ 4-oxidoreductase, EC 1.1.1.133, 1.1.1.134
   H(+) + dTDP-4-dehydro-6-deoxy-L-mannose(2-) + NADPH ⇌ NADP(+) + dTDP-6-deoxy-beta-L-mannose  (intracellular)
   Genes: STMMW_21271 or MetaCyc_GH9O_932_MONOMER

3. dTDP-4-dehydro-6-deoxy-D-glucose 3,5-epimerase, EC 5.1.3.13
   dTDP-4-dehydro-6-deoxy-L-mannose(2-) ⇌ dTDP-4-dehydro-6-deoxy-alpha-D-glucose  (intracellular)
   Genes: STMMW_21251 or MetaCyc_GH9O_934_MONOMER

4. dTDPglucose 4,6-hydro-lyase, EC 4.2.1.46
   H2O + dTDP-4-dehydro-6-deoxy-alpha-D-glucose ⇌ dTDP-alpha-D-glucose  (intracellular)
   Genes: STMMW_21281 or STMMW_38971 or MetaCyc_GH9O_931_MONOMER or MetaCyc_GH9O_4857_MONOMER

5. dTTP:alpha-D-glucose-1-phosphate thymidylyltransferase, EC 2.7.7.24, 2.7.7.33
   H(+) + diphosphate(3-) + dTDP-alpha-D-glucose ⇌ H(+) + dTTP(3-) + alpha-D-glucose 1-phosphate(2-)  (intracellular)
   Genes: STMMW_21261 or MetaCyc_GH9O_4858_MONOMER

6. alpha-D-Glucose 1-phosphate 1,6-phosphomutase, EC 5.4.2.2, 5.4.2.5
   beta-D-glucose 6-phosphate(2-) ⇌ alpha-D-glucose 1-phosphate(2-)  (intracellular)
   Genes: STMMW_07561

7. myo-Inositol:NAD+ 2-oxidoreductase, EC 1.1.1.18
   H(+) + NADH(2-) + 2,4,6/3,5-pentahydroxycyclohexanone ⇌ myo-inositol + NAD(+)  (intracellular)
   Genes: STMMW_43691 or STMMW_43751

8. 1D-myo-Inositol 3-phosphate phosphohydrolase, EC 3.1.3.25
   H2O + 1D-myo-inositol 3-phosphate(2-) ⇌ myo-inositol + phosphate  (intracellular)
   Genes: STMMW_25631 or MetaCyc_GH9O_383_MONOMER

9. 1D-myo-inositol-3-phosphate lyase (isomerizing), EC 5.5.1.4
   beta-D-glucose 6-phosphate(2-) ⇌ 1D-myo-inositol 3-phosphate(2-)  (intracellular)